# Cardiolipin Biosynthesis CL(18:2(9Z,12Z)/20:2(11Z,14Z)/22:5(7Z,10Z,13Z,16Z,19Z)/18:2(9Z,12Z)) (SMP0658060)

Organism: Rattus norvegicus
Category: Metabolite Pathway / Metabolic

## Summary
Cardiolipin (CL) is an important component of the inner mitochondrial membrane where it constitutes about 20% of the total lipid composition. It is essential for the optimal function of numerous enzymes that are involved in mitochondrial energy metabolism (Wikipedia). Cardiolipin biosynthesis occurs mainly in the mitochondria, but there also exists an alternative synthesis route for CDP-diacylglycerol that takes place in the endoplasmic reticulum. This second route may supplement this pathway. All membrane-localized enzymes are coloured dark green in the image. First, dihydroxyacetone phosphate (or glycerone phosphate) from glycolysis is used by the cytosolic enzyme glycerol-3-phosphate dehydrogenase [NAD(+)] to synthesize sn-glycerol 3-phosphate. Second, the mitochondrial outer membrane enzyme glycerol-3-phosphate acyltransferase esterifies an acyl-group to the sn-1 position of sn-glycerol 3-phosphate to form 1-acyl-sn-glycerol 3-phosphate (lysophosphatidic acid or LPA). Third, the enzyme 1-acyl-sn-glycerol-3-phosphate acyltransferase converts LPA into phosphatidic acid (PA or 1,2-diacyl-sn-glycerol 3-phosphate) by esterifying an acyl-group to the sn-2 position of the glycerol backbone. PA is then transferred to the inner mitochondrial membrane to continue cardiolipin synthesis. Fourth, magnesium-dependent phosphatidate cytidylyltransferase catalyzes the conversion of PA into CDP-diacylglycerol. Fifth, CDP-diacylglycerol--glycerol-3-phosphate 3-phosphatidyltransferase synthesizes phosphatidylglycerophosphate (PGP). Sixth, phosphatidylglycerophosphatase and protein-tyrosine phosphatase dephosphorylates PGP to form phosphatidylglycerol (PG). Last, cardiolipin synthase catalyzes the synthesis of cardiolipin by transferring a phosphatidyl group from a second CDP-diacylglycerol to PG. It requires a divalent metal cation cofactor.

## References
PMID 15057822, PMID 22673903, PMID 15489334, PMID 15632090